A KEGG organism pathway
Organism: Emys orbicularis (European pond turtle) (Eukaryotes > Animals > Reptiles > Testudines)
The steps and any description are KEGG's general ones. This genome's genes are matched to them by orthology.
Only part of this genome's gene assignments is listed here. (part 2 of 8)

## Reaction sequence 6 (genes listed for only part of it)
Step 8: 3-Phospho-D-glycerate <=> 2-Phospho-D-glycerate. 2-Phospho-D-glycerate <=> 3-Phospho-D-glycerate (R01518, EC 5.4.2.11). Catalysed by 2,3-bisphosphoglycerate-dependent phosphoglycerate mutase: 135874509, PGAM1 (135881011); bisphosphoglycerate/phosphoglycerate mutase: BPGM (135884488).
Step 9: 2-Phospho-D-glycerate <=> Phosphoenolpyruvate. Reaction R00658.
Step 10: Phosphoenolpyruvate <=> Pyruvate. ATP + Pyruvate <=> ADP + Phosphoenolpyruvate (R00200, EC 2.7.1.40). Catalysed by pyruvate kinase: PKM (135884244); pyruvate kinase isozymes R/L: PKLR (135892324).

## Reaction sequence 7
Step 1: ADP <=> dADP. dADP + Thioredoxin disulfide + H2O <=> Thioredoxin + ADP (R02017, EC 1.17.4.1). Catalysed by ribonucleoside-diphosphate reductase subunit M1: RRM1 (135895370); ribonucleoside-diphosphate reductase subunit M2: RRM2B (135874374), RRM2 (135876030).
Step 2: dADP <=> dATP. ATP + dADP <=> ADP + dATP (R01137, EC 2.7.4.6). Catalysed by nucleoside-diphosphate kinase: NME1 (135888328), 135888329, NME7 (135889202).
Step 3: New starting compound: GDP <=> dGDP. dGDP + Thioredoxin disulfide + H2O <=> GDP + Thioredoxin (R02019, EC 1.17.4.1). Catalysed by ribonucleoside-diphosphate reductase subunit M1: RRM1; ribonucleoside-diphosphate reductase subunit M2: RRM2B, RRM2.
Step 4: dGDP <=> dGTP. ATP + dGDP <=> ADP + dGTP (R01857, EC 2.7.4.6). Catalysed by nucleoside-diphosphate kinase: NME1, 135888329, NME7.
Step 5: New starting compound: CDP <=> dCDP. dCDP + Thioredoxin disulfide + H2O <=> Thioredoxin + CDP (R02024, EC 1.17.4.1). Catalysed by ribonucleoside-diphosphate reductase subunit M1: RRM1; ribonucleoside-diphosphate reductase subunit M2: RRM2B, RRM2.
Step 6: dCDP <=> dCTP. ATP + dCDP <=> ADP + dCTP (R02326, EC 2.7.4.6). Catalysed by nucleoside-diphosphate kinase: NME1, 135888329, NME7.
Step 7: New starting compound: UDP <=> dUDP. dUDP + Thioredoxin disulfide + H2O <=> Thioredoxin + UDP (R02018, EC 1.17.4.1). Catalysed by ribonucleoside-diphosphate reductase subunit M1: RRM1; ribonucleoside-diphosphate reductase subunit M2: RRM2B, RRM2.
Step 8: dUDP <=> dUTP. ATP + dUDP <=> ADP + dUTP (R02331, EC 2.7.4.6). Catalysed by nucleoside-diphosphate kinase: NME1, 135888329, NME7.

## Reaction sequence 8
Step 1: Oxaloacetate + Acetyl-CoA <=> Citrate. Citrate + CoA <=> Acetyl-CoA + H2O + Oxaloacetate (R00351, EC 2.3.3.1). Catalysed by citrate synthase: CS (135891609).
Step 2: Citrate <=> Isocitrate. Citrate <=> cis-Aconitate + H2O (R01325, EC 4.2.1.3). Catalysed by aconitate hydratase: ACO2 (135874432), ACO1 (135880625). Then: Isocitrate <=> cis-Aconitate + H2O (R01900, EC 4.2.1.3). Catalysed by aconitate hydratase: ACO2, ACO1. Alternatively: Citrate <=> Isocitrate (R01324, EC 4.2.1.3). Catalysed by aconitate hydratase: ACO2, ACO1.
Step 3: Isocitrate <=> 2-Oxoglutarate. Isocitrate + NADP+ <=> Oxalosuccinate + NADPH + H+ (R01899, EC 1.1.1.42). Catalysed by isocitrate dehydrogenase: IDH2 (135884662), IDH1 (135885468). Then: Oxalosuccinate <=> 2-Oxoglutarate + CO2 (R00268, EC 1.1.1.42). Catalysed by isocitrate dehydrogenase: IDH2, IDH1. Alternatively: Isocitrate + NADP+ <=> 2-Oxoglutarate + CO2 + NADPH + H+ (R00267, EC 1.1.1.42). Catalysed by isocitrate dehydrogenase: IDH2, IDH1. Alternatively: Isocitrate + NAD+ <=> 2-Oxoglutarate + CO2 + NADH + H+ (R00709, EC 1.1.1.41). Catalysed by isocitrate dehydrogenase (NAD+): IDH3B (135879785), IDH3A (135884409).

## Reaction sequence 9 (genes listed for only part of it)
Step 1: (GlcNAc)3 (Man)5 (Asn)1 <=> (GlcNAc)3 (Man)3 (Asn)1. G00013 + 2 H2O <=> G00014 + 2 alpha-D-Mannose (R05984, EC 3.2.1.114). Catalysed by alpha-mannosidase II: MAN2A1 (135880179), MAN2A2 (135884646).
Step 2: (GlcNAc)3 (Man)3 (Asn)1 <=> (GlcNAc)4 (Man)3 (Asn)1. UDP-N-acetyl-D-glucosamine + G00014 <=> UDP + G00015 (R05985, EC 2.4.1.143). Catalysed by alpha-1,6-mannosyl-glycoprotein beta-1,2-N-acetylglucosaminyltransferase: MGAT2 (135877108).
Step 3: (GlcNAc)4 (Man)3 (Asn)1 <=> (GlcNAc)5 (Man)3 (Asn)1. UDP-N-acetyl-D-glucosamine + G00015 <=> UDP + G00019 (R05986, EC 2.4.1.144). Catalysed by beta-1,4-mannosyl-glycoprotein beta-1,4-N-acetylglucosaminyltransferase: MGAT3 (135893539).
Step 4: From the product of step 2: (GlcNAc)4 (Man)3 (Asn)1 <=> (GlcNAc)5 (Man)3 (Asn)1. UDP-N-acetyl-D-glucosamine + G00015 <=> UDP + G00020 (R05987, EC 2.4.1.145). Catalysed by alpha-1,3-mannosylglycoprotein beta-1,4-N-acetylglucosaminyltransferase A/B: MGAT4A (135882080), MGAT4B (135882605).
Step 5: (GlcNAc)5 (Man)3 (Asn)1 <=> (GlcNAc)6 (Man)3 (Asn)1. UDP-N-acetyl-D-glucosamine + G00020 <=> UDP + G00021 (R05991, EC 2.4.1.155). Catalysed by mannosyl alpha-1,6-glycoprotein beta-1,6-N-acetyl-glucosaminyltransferase, isozyme B: MGAT5B (135888052).
Step 6: (GlcNAc)6 (Man)3 (Asn)1 <=> (GlcNAc)7 (Man)3 (Asn)1. UDP-N-acetyl-D-glucosamine + G00021 <=> UDP + G00022 (R05992, EC 2.4.1.201). Catalysed by alpha-1,3-mannosylglycoprotein beta-1,4-N-acetylglucosaminyltransferase C: MGAT4C (135895360).
Step 7: From the product of step 2: (GlcNAc)4 (Man)3 (Asn)1 <=> Core fucose. GDP-L-fucose + G00015 <=> GDP + Core fucose (R05988, EC 2.4.1.68). Catalysed by glycoprotein 6-alpha-L-fucosyltransferase: FUT8 (135877303).
Step 8: Core fucose <=> (Gal)2 (GlcNAc)4 (LFuc)1 (Man)3 (Asn)1. 2 UDP-D-galactose + Core fucose <=> 2 UDP + G00017 (R05989, EC 2.4.1.38). Catalysed by beta-1,4-galactosyltransferase 1: B4GALT1 (135879995); beta-1,4-galactosyltransferase 2: B4GALT2 (135882452).
Step 9: (Gal)2 (GlcNAc)4 (LFuc)1 (Man)3 (Asn)1 <=> DS 3. Reaction R05990.

## Reaction sequence 10
Step 1: (6Z,9Z,12Z,15Z,18Z,21Z)-Tetracosahexaenoyl-CoA => (2E,6Z,9Z,12Z,15Z,18Z,21Z)-Tetracosaheptaenoyl-CoA. (6Z,9Z,12Z,15Z,18Z,21Z)-Tetracosahexaenoyl-CoA + Oxygen <=> (2E,6Z,9Z,12Z,15Z,18Z,21Z)-Tetracosaheptaenoyl-CoA + Hydrogen peroxide (R07934, EC 1.3.3.6). Catalysed by acyl-CoA oxidase: ACOX3, ACOX1.
Step 2: (2E,6Z,9Z,12Z,15Z,18Z,21Z)-Tetracosaheptaenoyl-CoA => (3R,6Z,9Z,12Z,15Z,18Z,21Z)-3-Hydroxytetracosahexaenoyl-CoA. (3R,6Z,9Z,12Z,15Z,18Z,21Z)-3-Hydroxytetracosahexaenoyl-CoA <=> (2E,6Z,9Z,12Z,15Z,18Z,21Z)-Tetracosaheptaenoyl-CoA + H2O (R07935, EC 4.2.1.119). Catalysed by (3R)-3-hydroxyacyl-CoA dehydrogenase / 3a,7a,12a-trihydroxy-5b-cholest-24-enoyl-CoA hydratase / enoyl-CoA hydratase 2: HSD17B4 (135879989).
Step 3: (3R,6Z,9Z,12Z,15Z,18Z,21Z)-3-Hydroxytetracosahexaenoyl-CoA => (6Z,9Z,12Z,15Z,18Z,21Z)-3-Oxotetracosahexaenoyl-CoA. (3R,6Z,9Z,12Z,15Z,18Z,21Z)-3-Hydroxytetracosahexaenoyl-CoA + NAD+ <=> (6Z,9Z,12Z,15Z,18Z,21Z)-3-Oxotetracosahexaenoyl-CoA + NADH + H+ (R07936, EC 1.1.1.-). Catalysed by (3R)-3-hydroxyacyl-CoA dehydrogenase / 3a,7a,12a-trihydroxy-5b-cholest-24-enoyl-CoA hydratase / enoyl-CoA hydratase 2: HSD17B4.
Step 4: (6Z,9Z,12Z,15Z,18Z,21Z)-3-Oxotetracosahexaenoyl-CoA => (4Z,7Z,10Z,13Z,16Z,19Z)-Docosahexaenoyl-CoA. (4Z,7Z,10Z,13Z,16Z,19Z)-Docosahexaenoyl-CoA + Acetyl-CoA <=> CoA + (6Z,9Z,12Z,15Z,18Z,21Z)-3-Oxotetracosahexaenoyl-CoA (R07937, EC 2.3.1.16, 2.3.1.176). Catalysed by acetyl-CoA acyltransferase 1: ACAA1; sterol carrier protein 2: SCP2 (135882181).
Step 5: New starting compound: (6Z,9Z,12Z,15Z,18Z)-Tetracosapentaenoyl-CoA => (2E,6Z,9Z,12Z,15Z,18Z)-Tetracosahexaenoyl-CoA. (6Z,9Z,12Z,15Z,18Z)-Tetracosapentaenoyl-CoA + Oxygen <=> (2E,6Z,9Z,12Z,15Z,18Z)-Tetracosahexaenoyl-CoA + Hydrogen peroxide (R07950, EC 1.3.3.6). Catalysed by acyl-CoA oxidase: ACOX3, ACOX1.
Step 6: (2E,6Z,9Z,12Z,15Z,18Z)-Tetracosahexaenoyl-CoA => (3R,6Z,9Z,12Z,15Z,18Z)-3-Hydroxytetracosapentaenoyl-CoA. (3R,6Z,9Z,12Z,15Z,18Z)-3-Hydroxytetracosapentaenoyl-CoA <=> (2E,6Z,9Z,12Z,15Z,18Z)-Tetracosahexaenoyl-CoA + H2O (R07951, EC 4.2.1.119). Catalysed by (3R)-3-hydroxyacyl-CoA dehydrogenase / 3a,7a,12a-trihydroxy-5b-cholest-24-enoyl-CoA hydratase / enoyl-CoA hydratase 2: HSD17B4.
Step 7: (3R,6Z,9Z,12Z,15Z,18Z)-3-Hydroxytetracosapentaenoyl-CoA => (6Z,9Z,12Z,15Z,18Z)-3-Oxotetracosapentaenoyl-CoA. (3R,6Z,9Z,12Z,15Z,18Z)-3-Hydroxytetracosapentaenoyl-CoA + NAD+ <=> (6Z,9Z,12Z,15Z,18Z)-3-Oxotetracosapentaenoyl-CoA + NADH + H+ (R07952, EC 1.1.1.-). Catalysed by (3R)-3-hydroxyacyl-CoA dehydrogenase / 3a,7a,12a-trihydroxy-5b-cholest-24-enoyl-CoA hydratase / enoyl-CoA hydratase 2: HSD17B4.
Step 8: (6Z,9Z,12Z,15Z,18Z)-3-Oxotetracosapentaenoyl-CoA => (4Z,7Z,10Z,13Z,16Z)-Docosapentaenoyl-CoA. (4Z,7Z,10Z,13Z,16Z)-Docosapentaenoyl-CoA + Acetyl-CoA <=> CoA + (6Z,9Z,12Z,15Z,18Z)-3-Oxotetracosapentaenoyl-CoA (R07953, EC 2.3.1.16, 2.3.1.176). Catalysed by acetyl-CoA acyltransferase 1: ACAA1; sterol carrier protein 2: SCP2.

## Reaction sequence 11 (genes listed for only part of it)
Step 1: Oxaloacetate <=> Phosphoenolpyruvate. GTP + Oxaloacetate <=> GDP + Phosphoenolpyruvate + CO2 (R00431, EC 4.1.1.32). Catalysed by phosphoenolpyruvate carboxykinase (GTP): PCK1 (135886834). Alternatively: ITP + Oxaloacetate <=> IDP + Phosphoenolpyruvate + CO2 (R00726, EC 4.1.1.32). Catalysed by phosphoenolpyruvate carboxykinase (GTP): PCK1.
Step 2: Phosphoenolpyruvate <=> 2-Phospho-D-glycerate. Reaction R00658.
Step 3: 2-Phospho-D-glycerate <=> 3-Phospho-D-glycerate. Reaction R01518 (135874509, PGAM1, BPGM), as in step 8 of reaction sequence 6.
Step 4: 3-Phospho-D-glycerate <=> 3-Phospho-D-glyceroyl phosphate. Reaction R01512 (PGK1), as in step 7 of reaction sequence 6.
Step 5: 3-Phospho-D-glyceroyl phosphate <=> D-Glyceraldehyde 3-phosphate. Reaction R01061 (GAPDH, 135892732), as in step 6 of reaction sequence 6.
Step 6: D-Glyceraldehyde 3-phosphate <=> Glycerone phosphate. Reaction R01015 (TPI1), as in step 5 of reaction sequence 6.
Step 7: Glycerone phosphate + D-Glyceraldehyde 3-phosphate <=> D-Fructose 1,6-bisphosphate. Reaction R01068 (ALDOB, ALDOC), as in step 4 of reaction sequence 6.
Step 8: D-Fructose 1,6-bisphosphate <=> D-Fructose 6-phosphate. Reaction R00762.

## Reaction sequence 12
Step 1: Ammonia <=> Carbamoyl phosphate. 2 ATP + Ammonia + CO2 + H2O <=> 2 ADP + Orthophosphate + Carbamoyl phosphate (R00149, EC 6.3.4.16). Catalysed by carbamoyl-phosphate synthase (ammonia): CPS1 (135885295).
Step 2: Carbamoyl phosphate + L-Ornithine <=> L-Citrulline. Carbamoyl phosphate + L-Ornithine <=> Orthophosphate + L-Citrulline (R01398, EC 2.1.3.3). Catalysed by ornithine carbamoyltransferase: OTC (135895298).
Step 3: L-Citrulline + L-Aspartate <=> N-(L-Arginino)succinate. ATP + L-Citrulline + L-Aspartate <=> AMP + Diphosphate + N-(L-Arginino)succinate (R01954, EC 6.3.4.5). Catalysed by argininosuccinate synthase: ASS1 (135891272).
Step 4: N-(L-Arginino)succinate <=> L-Arginine + Fumarate. N-(L-Arginino)succinate <=> Fumarate + L-Arginine (R01086, EC 4.3.2.1). Catalysed by argininosuccinate lyase: ASL (135890817).
Step 5: L-Arginine <=> L-Ornithine + Urea. L-Arginine + H2O <=> L-Ornithine + Urea (R00551, EC 3.5.3.1). Catalysed by arginase: ARG2 (135877762).

## Reaction sequence 13
Step 1: UMP <=> UDP. ATP + UMP <=> ADP + UDP (R00158, EC 2.7.4.14). Catalysed by UMP-CMP kinase: CMPK1 (135882192).
Step 2: UDP <=> UTP. ATP + UDP <=> ADP + UTP (R00156, EC 2.7.4.6). Catalysed by nucleoside-diphosphate kinase: NME1, 135888329, NME7.
Step 3: UTP <=> CTP. ATP + UTP + Ammonia <=> ADP + Orthophosphate + CTP (R00571, EC 6.3.4.2). Catalysed by CTP synthase: CTPS2 (135886391), CTPS1 (135893666). Alternatively: ATP + UTP + L-Glutamine + H2O <=> ADP + Orthophosphate + CTP + L-Glutamate (R00573, EC 6.3.4.2). Catalysed by CTP synthase: CTPS2, CTPS1.
Step 4: CTP <=> CDP. ATP + CDP <=> ADP + CTP (R00570, EC 2.7.4.6). Catalysed by nucleoside-diphosphate kinase: NME1, 135888329, NME7.

## Reaction sequence 14
Step 1: Palmitoyl-CoA <=> 3-Dehydrosphinganine. Palmitoyl-CoA + L-Serine <=> 3-Dehydrosphinganine + CoA + CO2 (R01281, EC 2.3.1.50). Catalysed by serine palmitoyltransferase: SPTLC3 (135876557), SPTLC2 (135878222), SPTLC1 (135880106).
Step 2: 3-Dehydrosphinganine <=> Sphinganine. Sphinganine + NADP+ <=> 3-Dehydrosphinganine + NADPH + H+ (R02978, EC 1.1.1.102). Catalysed by 3-dehydrosphinganine reductase: KDSR (135874549).
Step 3: Sphinganine <=> Dihydroceramide. Acyl-CoA + Sphinganine <=> CoA + Dihydroceramide (R06517, EC 2.3.1.291, 2.3.1.297, 2.3.1.298, 2.3.1.299). Catalysed by sphingoid base N-stearoyltransferase: CERS1 (135894234); sphingoid base N-palmitoyltransferase: CERS6 (135885728), CERS5 (135891732); very-long-chain ceramide synthase / ultra-long-chain ceramide synthase: CERS3 (135884753).
Step 4: Dihydroceramide <=> N-Acylsphingosine. Dihydroceramide + 2 Ferrocytochrome b5 + Oxygen + 2 H+ <=> N-Acylsphingosine + 2 Ferricytochrome b5 + 2 H2O (R06519, EC 1.14.19.17). Catalysed by sphingolipid 4-desaturase/C4-monooxygenase: DEGS1 (135875917), DEGS2 (135878347).
Step 5: N-Acylsphingosine <=> Sphingosine. N-Acylsphingosine + H2O <=> Fatty acid + Sphingosine (R01494, EC 3.5.1.23). Catalysed by alkaline ceramidase: ACER2 (135879838); acid ceramidase: ASAH1 (135878933).

## Reaction sequence 15
Step 1: IMP <=> N6-(1,2-Dicarboxyethyl)-AMP. GTP + IMP + L-Aspartate <=> GDP + Orthophosphate + N6-(1,2-Dicarboxyethyl)-AMP (R01135, EC 6.3.4.4). Catalysed by adenylosuccinate synthase: ADSS1 (135878767).
Step 2: N6-(1,2-Dicarboxyethyl)-AMP <=> AMP. N6-(1,2-Dicarboxyethyl)-AMP <=> Fumarate + AMP (R01083, EC 4.3.2.2). Catalysed by adenylosuccinate lyase: ADSL.
Step 3: AMP <=> ADP. ATP + AMP <=> 2 ADP (R00127, EC 2.7.4.3). Catalysed by adenylate kinase: AK6 (135880408).
Step 4: ADP <=> ATP. ATP + NDP <=> ADP + Nucleoside triphosphate (R00331, EC 2.7.4.6). Catalysed by nucleoside-diphosphate kinase: NME1, 135888329, NME7.

## Reaction sequence 16 (genes listed for only part of it)
Step 1: L-Tyrosine <=> 3,4-Dihydroxy-L-phenylalanine. L-Tyrosine + Oxygen <=> 3,4-Dihydroxy-L-phenylalanine + H2O (R00731, EC 1.14.18.1). Catalysed by tyrosinase: TYR (135893939). Alternatively: Tetrahydrobiopterin + L-Tyrosine + Oxygen <=> 3,4-Dihydroxy-L-phenylalanine + Dihydrobiopterin + H2O (R01815, EC 1.14.16.2). Catalysed by tyrosine 3-monooxygenase: TH (135877669).
Step 2: 3,4-Dihydroxy-L-phenylalanine <=> Dopamine. 3,4-Dihydroxy-L-phenylalanine <=> Dopamine + CO2 (R02080, EC 4.1.1.28). Catalysed by aromatic-L-amino-acid/L-tryptophan decarboxylase: DDC (135873307).
Step 3: Dopamine <=> L-Noradrenaline. Reaction R02535.
Step 4: L-Noradrenaline <=> L-Adrenaline. S-Adenosyl-L-methionine + L-Noradrenaline <=> S-Adenosyl-L-homocysteine + L-Adrenaline (R02533, EC 2.1.1.28). Catalysed by phenylethanolamine N-methyltransferase: PNMT (135894635).

## Reaction sequence 17
Step 1: N-Acylsphingosine <=> Galactosylceramide. UDP-alpha-D-galactose + N-Acylsphingosine <=> UDP + Galactosylceramide (R01500, EC 2.4.1.47). Catalysed by ceramide galactosyltransferase: UGT8 (135879610), 135881696.
Step 2: Galactosylceramide <=> Sulfatide. 3'-Phosphoadenylyl sulfate + Galactosylceramide <=> Adenosine 3',5'-bisphosphate + Sulfatide (R04017, EC 2.8.2.11). Catalysed by galactosylceramide sulfotransferase: GAL3ST1 (135890587).
Step 3: New starting compound: 1-Alkyl-2-acylglycerol <=> Galactosyl-1-alkyl-2-acylglycerol. 1-Alkyl-2-acylglycerol + UDP-alpha-D-galactose <=> Galactosyl-1-alkyl-2-acylglycerol + UDP (R10804, EC 2.4.1.47). Catalysed by ceramide galactosyltransferase: UGT8, 135881696.
Step 4: Galactosyl-1-alkyl-2-acylglycerol <=> Seminolipid. 3'-Phosphoadenylyl sulfate + Galactosyl-1-alkyl-2-acylglycerol <=> Adenosine 3',5'-bisphosphate + Seminolipid (R10805, EC 2.8.2.11). Catalysed by galactosylceramide sulfotransferase: GAL3ST1.

## Reaction sequence 18
Step 1: Acetyl-CoA <=> Malonyl-CoA. ATP + Acetyl-CoA + HCO3- <=> ADP + Orthophosphate + Malonyl-CoA (R00742, EC 6.4.1.2). Catalysed by acetyl-CoA carboxylase / biotin carboxylase 2: ACACB (135890382); acetyl-CoA carboxylase / biotin carboxylase 1: ACACA (135890802).
Step 2: Malonyl-CoA <=> Malonyl-[acyl-carrier protein]. Malonyl-CoA + Acyl-carrier protein <=> CoA + Malonyl-[acyl-carrier protein] (R01626, EC 2.3.1.85). Catalysed by fatty acid synthase, animal type: FASN.
Step 3: From the substrate of step 1: Acetyl-CoA <=> Acetyl-[acyl-carrier protein]. Acetyl-CoA + Acyl-carrier protein <=> CoA + Acetyl-[acyl-carrier protein] (R01624, EC 2.3.1.85). Catalysed by fatty acid synthase, animal type: FASN.
Step 4: Acetyl-[acyl-carrier protein] + Malonyl-[acyl-carrier protein] <=> Acetoacetyl-[acp]. Reaction R04355 (FASN, OXSM), as in step 1 of reaction sequence 1.

## Reaction sequence 19
Step 1: sn-Glycerol 3-phosphate <=> 1-Acyl-sn-glycerol 3-phosphate. sn-Glycerol 3-phosphate + Acyl-CoA <=> 1-Acyl-sn-glycerol 3-phosphate + CoA (R00851, EC 2.3.1.15). Catalysed by glycerol-3-phosphate O-acyltransferase 1/2: GPAM (135881383).
Step 2: 1-Acyl-sn-glycerol 3-phosphate <=> Phosphatidate. Phosphatidate + CoA <=> 1-Acyl-sn-glycerol 3-phosphate + Acyl-CoA (R02241, EC 2.3.1.51). Catalysed by lysocardiolipin and lysophospholipid acyltransferase: LCLAT1 (135876623); lysophospholipid acyltransferase 1/2: MBOAT1 (135874397); lysophosphatidic acid acyltransferase / lysophosphatidylinositol acyltransferase: AGPAT4 (135876005), AGPAT3 (135892776); lysophosphatidiate acyltransferase: AGPAT5 (135875527).
Step 3: Phosphatidate <=> 1,2-Diacyl-sn-glycerol. Phosphatidate + H2O <=> 1,2-Diacyl-sn-glycerol + Orthophosphate (R02239, EC 3.1.3.4). Catalysed by phospholipid phosphatase: PLPP1 (135880002), PLPP3 (135882650), PLPP2 (135894059); phosphatidate phosphatase LPIN: LPIN2 (135873301), LPIN1 (135875900), LPIN3 (135887039).
Step 4: 1,2-Diacyl-sn-glycerol <=> Triacylglycerol. Triacylglycerol + CoA <=> 1,2-Diacyl-sn-glycerol + Acyl-CoA (R02251, EC 2.3.1.20). Catalysed by diacylglycerol O-acyltransferase 2: 135883370, DGAT2 (135886297).

## Reaction sequence 20
Step 1: D-Fructose 6-phosphate <=> D-Glucosamine 6-phosphate. L-Glutamine + D-Fructose 6-phosphate <=> L-Glutamate + D-Glucosamine 6-phosphate (R00768, EC 2.6.1.16). Catalysed by glutamine---fructose-6-phosphate transaminase (isomerizing): GFPT1 (135874014), GFPT2 (135882608).
Step 2: D-Glucosamine 6-phosphate <=> N-Acetyl-D-glucosamine 6-phosphate. Acetyl-CoA + D-Glucosamine 6-phosphate <=> CoA + N-Acetyl-D-glucosamine 6-phosphate (R02058, EC 2.3.1.4). Catalysed by glucosamine-phosphate N-acetyltransferase: GNPNAT1 (135878104).
Step 3: N-Acetyl-D-glucosamine 6-phosphate <=> N-Acetyl-alpha-D-glucosamine 1-phosphate (R08193, EC 5.4.2.3). Catalysed by phosphoacetylglucosamine mutase: PGM3 (135876058).
Step 4: N-Acetyl-alpha-D-glucosamine 1-phosphate <=> UDP-N-acetyl-alpha-D-glucosamine. UTP + N-Acetyl-alpha-D-glucosamine 1-phosphate <=> Diphosphate + UDP-N-acetyl-alpha-D-glucosamine (R00416, EC 2.7.7.23). Catalysed by UDP-N-acetylglucosamine/UDP-N-acetylgalactosamine diphosphorylase: UAP1 (135882352), UAP1L1 (135891274).

## Reaction sequence 21
Step 1: L-Glutamate <=> 4-Aminobutanoate. L-Glutamate <=> 4-Aminobutanoate + CO2 (R00261, EC 4.1.1.15). Catalysed by glutamate decarboxylase: GAD2 (135873354), GAD1 (135885240).
Step 2: 4-Aminobutanoate <=> Succinate semialdehyde. 4-Aminobutanoate + 2-Oxoglutarate <=> Succinate semialdehyde + L-Glutamate (R01648, EC 2.6.1.19). Catalysed by 4-aminobutyrate aminotransferase / (S)-3-amino-2-methylpropionate transaminase: ABAT (135884529).
Step 3: Succinate semialdehyde <=> Succinate. Succinate semialdehyde + NAD+ + H2O <=> Succinate + NADH + H+ (R00713, EC 1.2.1.24). Catalysed by succinate-semialdehyde dehydrogenase: ALDH5A1 (135874521).

## Reaction sequence 22
Step 1: Dimethylallyl diphosphate + Isopentenyl diphosphate <=> Geranyl diphosphate. Dimethylallyl diphosphate + Isopentenyl diphosphate <=> Diphosphate + Geranyl diphosphate (R01658, EC 2.5.1.1). Catalysed by farnesyl diphosphate synthase: FDPS (135892522); geranylgeranyl diphosphate synthase, type III: GGPS1 (135876639).
Step 2: Geranyl diphosphate + Isopentenyl diphosphate <=> trans,trans-Farnesyl diphosphate. Geranyl diphosphate + Isopentenyl diphosphate <=> Diphosphate + trans,trans-Farnesyl diphosphate (R02003, EC 2.5.1.10). Catalysed by farnesyl diphosphate synthase: FDPS; geranylgeranyl diphosphate synthase, type III: GGPS1.
Step 3: trans,trans-Farnesyl diphosphate + Isopentenyl diphosphate <=> Geranylgeranyl diphosphate. trans,trans-Farnesyl diphosphate + Isopentenyl diphosphate <=> Diphosphate + Geranylgeranyl diphosphate (R02061, EC 2.5.1.29). Catalysed by geranylgeranyl diphosphate synthase, type III: GGPS1.

## Reaction sequence 23
Step 1: 1D-myo-Inositol 1,3,4-trisphosphate <=> 1D-myo-Inositol 1,3,4,6-tetrakisphosphate. ATP + 1D-myo-Inositol 1,3,4-trisphosphate <=> ADP + 1D-myo-Inositol 1,3,4,6-tetrakisphosphate (R03429, EC 2.7.1.159). Catalysed by inositol-1,3,4-trisphosphate 5/6-kinase / inositol-tetrakisphosphate 1-kinase: ITPK1 (135878013).
Step 2: 1D-myo-Inositol 1,3,4,6-tetrakisphosphate <=> 1D-myo-Inositol 1,3,4,5,6-pentakisphosphate. ATP + 1D-myo-Inositol 1,3,4,6-tetrakisphosphate <=> ADP + 1D-myo-Inositol 1,3,4,5,6-pentakisphosphate (R03478, EC 2.7.1.140). Catalysed by inositol-polyphosphate multikinase: IPMK (135881230).
Step 3: 1D-myo-Inositol 1,3,4,5,6-pentakisphosphate <=> Phytic acid. Phytic acid + ADP <=> 1D-myo-Inositol 1,3,4,5,6-pentakisphosphate + ATP (R05202, EC 2.7.1.158). Catalysed by inositol-pentakisphosphate 2-kinase: IPPK (135881009).

## Reaction sequence 24
Step 1: (Gal)2 (GlcA)1 (Xyl)1 (Ser)1 <=> (Gal)2 (GalNAc)1 (GlcA)1 (Xyl)1 (Ser)1. UDP-N-acetyl-D-galactosamine + G00157 <=> UDP + G00158 (R05929, EC 2.4.1.174). Catalysed by chondroitin sulfate N-acetylgalactosaminyltransferase 1/2: CSGALNACT1 (135879402), CSGALNACT2 (135880941).
Step 2: (Gal)2 (GalNAc)1 (GlcA)1 (Xyl)1 (Ser)1 <=> (Gal)2 (GalNAc)1 (GlcA)2 (Xyl)1 (Ser)1. UDP-D-glucuronate + G00158 <=> UDP + G00159 (R05931, EC 2.4.1.226). Catalysed by chondroitin polymerizing factor: CHPF (135885734); chondroitin polymerizing factor 2: CHPF2 (135873597); chondroitin sulfate synthase: CHSY3 (135880216), CHSY1 (135884924).
Step 3: (Gal)2 (GalNAc)1 (GlcA)2 (Xyl)1 (Ser)1 <=> (Gal)2 (GalNAc)2 (GlcA)2 (Xyl)1 (Ser)1. UDP-N-acetyl-D-galactosamine + G00159 <=> UDP + G00160 (R05932, EC 2.4.1.175). Catalysed by chondroitin polymerizing factor: CHPF; chondroitin sulfate synthase: CHSY3, CHSY1.

## Reaction sequence 25 (genes listed for only part of it)
Step 1: L-Tryptophan <=> 5-Hydroxy-L-tryptophan. Tetrahydrobiopterin + L-Tryptophan + Oxygen <=> 5-Hydroxy-L-tryptophan + Dihydrobiopterin + H2O (R01814, EC 1.14.16.4). Catalysed by tryptophan 5-monooxygenase: TPH1 (135878086), TPH2 (135882427).
Step 2: 5-Hydroxy-L-tryptophan <=> Serotonin. 5-Hydroxy-L-tryptophan <=> Serotonin + CO2 (R02701, EC 4.1.1.28). Catalysed by aromatic-L-amino-acid/L-tryptophan decarboxylase: DDC.
Step 3: Serotonin <=> N-Acetylserotonin. Acetyl-CoA + Serotonin <=> CoA + N-Acetylserotonin (R02911, EC 2.3.1.87). Catalysed by arylalkylamine N-acetyltransferase: AANAT (135888373).
Step 4: N-Acetylserotonin <=> Melatonin. Reaction R03130.

## Reaction sequence 26
Step 1: L-Arginine <=> Guanidinoacetate. L-Arginine + Glycine <=> L-Ornithine + Guanidinoacetate (R00565, EC 2.1.4.1). Catalysed by glycine amidinotransferase: GATM (135884718).
Step 2: Guanidinoacetate <=> Creatine. S-Adenosyl-L-methionine + Guanidinoacetate <=> S-Adenosyl-L-homocysteine + Creatine (R01883, EC 2.1.1.2). Catalysed by guanidinoacetate N-methyltransferase: GAMT (135894073).
Step 3: Creatine <=> Phosphocreatine. ATP + Creatine <=> ADP + Phosphocreatine (R01881, EC 2.7.3.2). Catalysed by creatine kinase: CKB (135877316), CKMT2 (135880079), CKMT1A (135884440).
Step 4: Phosphocreatine <=> Creatinine. Phosphocreatine <=> Creatinine + Orthophosphate (R07420). Non-enzymatic.

## Reaction sequence 27
Step 1: Triacylglycerol <=> 1,2-Diacyl-sn-glycerol. Triacylglycerol + H2O <=> 1,2-Diacyl-sn-glycerol + Fatty acid (R02250, EC 3.1.1.3). Catalysed by patatin-like phospholipase domain-containing protein 2: PNPLA2 (135877162); endothelial lipase: LIPG (135880170).
Step 2: 1,2-Diacyl-sn-glycerol <=> 1-Acylglycerol. 1,2-Diacyl-sn-glycerol + H2O <=> 1-Acylglycerol + Fatty acid (R02687, EC 3.1.1.3). Catalysed by patatin-like phospholipase domain-containing protein 2: PNPLA2; endothelial lipase: LIPG.
Step 3: 1-Acylglycerol <=> Glycerol. 1-Acylglycerol + H2O <=> Glycerol + Fatty acid (R01351, EC 3.1.1.23). Catalysed by acylglycerol lipase: MGLL (135881462); abhydrolase domain-containing protein 16A: ABHD16A (135887820).

## Reaction sequence 28
Step 1: alpha-D-Glucose <=> alpha-D-Glucose 6-phosphate. Reaction R01786 (135874939, 135881406, 135881407, GCK), as in step 1 of reaction sequence 6.
Step 2: alpha-D-Glucose 6-phosphate <=> D-Glucose 1-phosphate. D-Glucose 1-phosphate <=> alpha-D-Glucose 6-phosphate (R00959, EC 5.4.2.2). Catalysed by phosphoglucomutase: PGM1 (135882171); phosphoglucomutase / phosphopentomutase: PGM2 (135879031).
Step 3: D-Glucose 1-phosphate <=> UDP-glucose. UTP + D-Glucose 1-phosphate <=> Diphosphate + UDP-glucose (R00289, EC 2.7.7.9). Catalysed by UTP--glucose-1-phosphate uridylyltransferase: UGP2 (135876360).

## Reaction sequence 29
Step 1: Choline <=> Betaine aldehyde. Choline + Acceptor <=> Betaine aldehyde + Reduced acceptor (R01025, EC 1.1.99.1). Catalysed by choline dehydrogenase: CHDH (135881810).
Step 2: Betaine aldehyde <=> Betaine. Betaine aldehyde + NAD+ + H2O <=> Betaine + NADH + 2 H+ (R02565, EC 1.2.1.8). Catalysed by aldehyde dehydrogenase family 7 member A1: ALDH7A1. Alternatively: Betaine aldehyde + NADP+ + H2O <=> Betaine + NADPH + 2 H+ (R02566, EC 1.2.1.8). Catalysed by aldehyde dehydrogenase family 7 member A1: ALDH7A1.

## Reaction sequence 30
Step 1: Choline <=> Choline phosphate. ATP + Choline <=> ADP + Choline phosphate (R01021, EC 2.7.1.32). Catalysed by choline/ethanolamine kinase: CHKA (135878168), CHKB (135892988).
Step 2: Choline phosphate <=> CDP-choline. CTP + Choline phosphate <=> Diphosphate + CDP-choline (R01890, EC 2.7.7.15). Catalysed by choline-phosphate cytidylyltransferase: PCYT1A (135883604), PCYT1B (135893749).
Step 3: CDP-choline <=> Phosphatidylcholine. CDP-choline + 1,2-Diacyl-sn-glycerol <=> CMP + Phosphatidylcholine (R01321, EC 2.7.8.2). Catalysed by choline/ethanolamine phosphotransferase: CEPT1 (135877606).

## Reaction sequence 31
Step 1: Ethanolamine <=> Ethanolamine phosphate. ATP + Ethanolamine <=> ADP + Ethanolamine phosphate (R01468, EC 2.7.1.82). Catalysed by ethanolamine kinase: ETNK1 (135877113); choline/ethanolamine kinase: CHKA, CHKB.
Step 2: Ethanolamine phosphate <=> CDP-ethanolamine. CTP + Ethanolamine phosphate <=> Diphosphate + CDP-ethanolamine (R02038, EC 2.7.7.14). Catalysed by ethanolamine-phosphate cytidylyltransferase: PCYT2 (135887854).
Step 3: CDP-ethanolamine <=> Phosphatidylethanolamine. CDP-ethanolamine + 1,2-Diacyl-sn-glycerol <=> CMP + Phosphatidylethanolamine (R02057, EC 2.7.8.1). Catalysed by choline/ethanolamine phosphotransferase: CEPT1.

## Reaction sequence 32
Step 1: Betaine <=> N,N-Dimethylglycine. Betaine + L-Homocysteine <=> N,N-Dimethylglycine + L-Methionine (R02821, EC 2.1.1.5). Catalysed by betaine-homocysteine S-methyltransferase: 135880131.
Step 2: N,N-Dimethylglycine <=> Sarcosine. N,N-Dimethylglycine + Tetrahydrofolate + Electron-transferring flavoprotein <=> Sarcosine + 5,10-Methylenetetrahydrofolate + Reduced electron-transferring flavoprotein (R01565, EC 1.5.8.4). Catalysed by dimethylglycine dehydrogenase: DMGDH (135880397).
Step 3: Sarcosine <=> Glycine. Sarcosine + Tetrahydrofolate + Electron-transferring flavoprotein <=> Glycine + 5,10-Methylenetetrahydrofolate + Reduced electron-transferring flavoprotein (R00611, EC 1.5.8.3). Catalysed by sarcosine dehydrogenase: SARDH (135891285).

## Reaction sequence 33 (genes listed for only part of it)
Step 1: C22970 <=> C22971. Reaction R13398.
Step 2: C22971 <=> C22963. C22971 + H2O <=> C22963 + Ethanolamine phosphate (R13399, EC 3.1.-.-). Catalysed by ethanolamine phosphate phosphodiesterase: MPPE1 (135874854).
Step 3: C22963 <=> C22964. C22963 + H2O <=> C22964 + Unsaturated fatty acid (R13394, EC 3.1.1.-). Catalysed by post-GPI attachment to proteins factor 3: PGAP3 (135894584).
Step 4: C22964 <=> C22965. C22964 + Stearoyl-CoA <=> C22965 + CoA (R13396, EC 2.3.1.-). Catalysed by post-GPI attachment to proteins factor 2: PGAP2 (135890134).

## Reaction sequence 34
Step 1: D-Mannose <=> D-Mannose 6-phosphate. ATP + D-Mannose <=> ADP + D-Mannose 6-phosphate (R01326, EC 2.7.1.1). Catalysed by hexokinase: 135874939, 135881406, 135881407.
Step 2: D-Mannose 6-phosphate <=> D-Mannose 1-phosphate (R01818, EC 5.4.2.8). Catalysed by phosphomannomutase: PMM1 (135883361), PMM2 (135884682).
Step 3: D-Mannose 1-phosphate <=> GDP-mannose. GTP + D-Mannose 1-phosphate <=> Diphosphate + GDP-mannose (R00885, EC 2.7.7.13). Catalysed by mannose-1-phosphate guanylyltransferase: GMPPB (135881988), GMPPA (135885684).

## Reaction sequence 35 (genes listed for only part of it)
Step 1: (Gal)2 (GlcA)1 (Xyl)1 (Ser)1 <=> (Gal)2 (GlcA)1 (GlcNAc)1 (Xyl)1 (Ser)1. UDP-N-acetyl-D-glucosamine + G00157 <=> UDP + G00162 (R05930, EC 2.4.1.223). Catalysed by alpha-1,4-N-acetylglucosaminyltransferase EXTL2: EXTL2 (135882841).
Step 2: (Gal)2 (GlcA)1 (GlcNAc)1 (Xyl)1 (Ser)1 <=> (Gal)2 (GlcA)2 (GlcNAc)1 (Xyl)1 (Ser)1. UDP-D-glucuronate + G00162 <=> UDP + G00163 (R05935, EC 2.4.1.225). Catalysed by glucuronyl/N-acetylglucosaminyl transferase EXT1: EXT1 (135874537), EXTL1 (135893804); glucuronyl/N-acetylglucosaminyl transferase EXT2: EXT2 (135878003).
Step 3: (Gal)2 (GlcA)2 (GlcNAc)1 (Xyl)1 (Ser)1 <=> (Gal)2 (GlcA)2 (GlcNAc)2 (Xyl)1 (Ser)1. Reaction R05936.

## Reaction sequence 36
Step 1: L-Glutamate <=> gamma-L-Glutamyl-L-cysteine. ATP + L-Glutamate + L-Cysteine <=> ADP + Orthophosphate + gamma-L-Glutamyl-L-cysteine (R00894, EC 6.3.2.2). Catalysed by glutamate---cysteine ligase catalytic subunit: GCLC (135875798); glutamate---cysteine ligase regulatory subunit: GCLM (135882235).
Step 2: gamma-L-Glutamyl-L-cysteine <=> Glutathione. ATP + gamma-L-Glutamyl-L-cysteine + Glycine <=> ADP + Orthophosphate + Glutathione (R00497, EC 6.3.2.3). Catalysed by glutathione synthase: GSS (135886677).

## Reaction sequence 37
Step 1: Lactosylceramide <=> Lc3Cer. UDP-N-acetyl-D-glucosamine + Lactosylceramide <=> UDP + Lc3Cer (R05971, EC 2.4.1.206). Catalysed by beta-1,3-N-acetylglucosaminyltransferase 5: B3GNT5 (135884169).
Step 2: Lc3Cer <=> Lc4Cer. UDP-D-galactose + Lc3Cer <=> UDP + Lc4Cer (R06006, EC 2.4.1.86). Catalysed by beta-1,3-galactosyltransferase 1: B3GALT1 (135885857); beta-1,3-galactosyltransferase 2: 135882868.

## Reaction sequence 38
Step 1: Starch <=> D-Glucose 1-phosphate. Starch + Orthophosphate <=> Amylose + D-Glucose 1-phosphate (R02111, EC 2.4.1.1). Catalysed by glycogen phosphorylase: PYGB (135876888), PYGL (135878546), PYGM (135881947); glycogen debranching enzyme: AGL (135882065).
Step 2: D-Glucose 1-phosphate <=> D-Glucose 6-phosphate (R08639, EC 5.4.2.2). Catalysed by phosphoglucomutase: PGM1.

## Reaction sequence 39
Step 1: GDP-mannose <=> GDP-4-dehydro-6-deoxy-D-mannose. GDP-mannose <=> GDP-4-dehydro-6-deoxy-D-mannose + H2O (R00888, EC 4.2.1.47). Catalysed by GDPmannose 4,6-dehydratase: GMDS (135874339).
Step 2: GDP-4-dehydro-6-deoxy-D-mannose <=> GDP-L-fucose. GDP-L-fucose + NADP+ <=> GDP-4-dehydro-6-deoxy-D-mannose + NADPH + H+ (R05692, EC 1.1.1.271). Catalysed by GDP-L-fucose synthase: GFUS (135874184).

## Reaction sequence 40
Step 1: Acetyl-CoA + Oxaloacetate <=> Citrate. Reaction R00351 (CS), as in step 1 of reaction sequence 8.
Step 2: Citrate <=> Isocitrate. Reaction R01325 (ACO2, ACO1), as in step 2 of reaction sequence 8. Then: Reaction R01900 (ACO2, ACO1), as in step 2 of reaction sequence 8. Alternatively: Reaction R01324 (ACO2, ACO1), as in step 2 of reaction sequence 8.
Step 3: Isocitrate <=> 2-Oxoglutarate. Reaction R01899 (IDH2, IDH1), as in step 3 of reaction sequence 8. Then: Reaction R00268 (IDH2, IDH1), as in step 3 of reaction sequence 8. Alternatively: Reaction R00267 (IDH2, IDH1), as in step 3 of reaction sequence 8. Alternatively: Reaction R00709 (IDH3B, IDH3A), as in step 3 of reaction sequence 8.

This pathway is Metabolic pathways - Emys orbicularis (European pond turtle).
KEGG pathway eob01100
